HepG2_ecModel_batch_MEM (SysBioChalmers/EnzymeConstrained_humanModels): Reactions with no subsystem (part 6 of 13)
Organism: an organism or community that the file does not name
3167 reactions and 1609 genes.

reaction | equation | compartment | EC | gene rule | PMID
arm_HMR_1165: (arm) | 3(S),12(R)-dihydroxy-5-oxo-eicosa-(8E,10E,14Z)-trienoyl-CoA + NAD+ → pmet_HMR_1165 | mitochondria | - | HSD17B10 or HADHA or HADH | -
arm_HMR_1166: (arm) | 3(S),12(R)-dihydroxy-5-oxo-eicosa-(8E,10E,14Z)-trienoyl-CoA + NAD+ → pmet_HMR_1166 | peroxisome | - | EHHADH or HSD17B4 | -
arm_HMR_1167: (arm) | 3,5-dioxo-12(R)-hydroxy-eicosa-(8E,10E,14Z)-trienoyl-CoA + CoA → pmet_HMR_1167 | mitochondria | - | HADHA or HADHB or ACAA2 | -
arm_HMR_1168: (arm) | 3,5-dioxo-12(R)-hydroxy-eicosa-(8E,10E,14Z)-trienoyl-CoA + CoA → pmet_HMR_1168 | peroxisome | - | ACAA1 or MYO5B | -
arm_HMR_1170: (arm) | 3-oxo-10(R)-hydroxy-octadeca-(6E,8E,12Z)-trienoyl-CoA + H2O → pmet_HMR_1170 | mitochondria | - | ACOT7 or ACOT2 or ACOT1 | -
arm_HMR_1171: (arm) | 3-oxo-10(R)-hydroxy-octadeca-(6E,8E,12Z)-trienoyl-CoA + H2O → pmet_HMR_1171 | peroxisome | - | ACOT7 or ACOT2 or ACOT1 | -
arm_HMR_1190: (arm) | 5-oxo-(6E)-12-epi-LTB4 + H+ + NADPH → pmet_HMR_1190 | cytosol | - | DHRS4 or CBR1 | -
arm_HMR_1191: (arm) | 5-oxo-(6E)-12-epi-LTB4 + H+ + NADPH → pmet_HMR_1191 | mitochondria | - | DHRS4 or CBR1 | -
arm_HMR_1192: (arm) | 5-oxo-(6E)-12-epi-LTB4 + H+ + NADPH → pmet_HMR_1192 | peroxisome | - | DHRS4 or CBR1 | -
arm_HMR_1193: (arm) | 5-oxo-(6E)-12-epi-LTB4 + H+ + NADPH → pmet_HMR_1193 | cytosol | - | CYP2D6 or CYP3A5 or CYP19A1 or CYP1A1 or CYP3A7 or CYP2S1 or CYP4F11 or CYP4F12 | -
arm_HMR_1194: (arm) | 5-oxo-(6E)-12-epi-LTB4 + H+ + NADPH → pmet_HMR_1194 | mitochondria | - | CYP2D6 or CYP3A5 or CYP19A1 or CYP1A1 or CYP3A7 or CYP2S1 or CYP4F11 or CYP4F12 | -
arm_HMR_1195: (arm) | 5-oxo-(6E)-12-epi-LTB4 + H+ + NADPH → pmet_HMR_1195 | endoplasmic reticulum | - | CYP2D6 or CYP3A5 or CYP19A1 or CYP1A1 or CYP3A7 or CYP2S1 or CYP4F11 or CYP4F12 | -
arm_HMR_1196: (arm) | 5-oxo-(6E)-12-epi-LTB4 + H+ + NADPH → pmet_HMR_1196 | peroxisome | - | CYP2D6 or CYP3A5 or CYP19A1 or CYP1A1 or CYP3A7 or CYP2S1 or CYP4F11 or CYP4F12 | -
arm_HMR_1200: (arm) | 5-oxo-12(S)-hydroxy-eicosa-(8E,10E,14Z)-trienoyl-CoA + AMP + PPi → pmet_HMR_1200 | cytosol | - | ACSL4 or ACSL3 or SLC27A2 or ACSL1 or ACSL6 or ACSL5 | -
arm_HMR_1201: (arm) | 5-oxo-12(S)-hydroxy-eicosa-(8E,10E,14Z)-trienoyl-CoA + AMP + PPi → pmet_HMR_1201 | mitochondria | - | ACSL4 or ACSL3 or SLC27A2 or ACSL1 or ACSL6 or ACSL5 | -
arm_HMR_1202: (arm) | 5-oxo-12(S)-hydroxy-eicosa-(8E,10E,14Z)-trienoyl-CoA + AMP + PPi → pmet_HMR_1202 | endoplasmic reticulum | - | ACSL4 or ACSL3 or SLC27A2 or ACSL1 or ACSL6 or ACSL5 | -
arm_HMR_1203: (arm) | 5-oxo-12(S)-hydroxy-eicosa-(8E,10E,14Z)-trienoyl-CoA + AMP + PPi → pmet_HMR_1203 | peroxisome | - | ACSL4 or ACSL3 or SLC27A2 or ACSL1 or ACSL6 or ACSL5 | -
arm_HMR_1204: (arm) | 5-oxo-12(S)-hydroxy-eicosa-(8E,10E,14Z)-trienoyl-CoA + O2 → pmet_HMR_1204 | mitochondria | - | ACOX3 or ACOX1 | -
arm_HMR_1205: (arm) | 5-oxo-12(S)-hydroxy-eicosa-(8E,10E,14Z)-trienoyl-CoA + O2 → pmet_HMR_1205 | peroxisome | - | ACOX3 or ACOX1 | -
arm_HMR_1206: (arm) | 5-oxo-12(S)-hydroxy-eicosa-(2E,8E,10E,14Z)-tetraenoyl-CoA + H2O → pmet_HMR_1206 | mitochondria | - | HADHA or ECHS1 | -
arm_HMR_1208: (arm) | 3(S),12(S)-dihydroxy-5-oxo-eicosa-(8E,10E,14Z)-trienoyl-CoA + NAD+ → pmet_HMR_1208 | mitochondria | - | HSD17B10 or HADHA or HADH | -
arm_HMR_1209: (arm) | 3(S),12(S)-dihydroxy-5-oxo-eicosa-(8E,10E,14Z)-trienoyl-CoA + NAD+ → pmet_HMR_1209 | peroxisome | - | EHHADH or HSD17B4 | -
arm_HMR_1210: (arm) | 3,5-dioxo-12(S)-hydroxy-eicosa-(8E,10E,14Z)-trienoyl-CoA + CoA → pmet_HMR_1210 | mitochondria | - | HADHA or HADHB or ACAA2 | -
arm_HMR_1211: (arm) | 3,5-dioxo-12(S)-hydroxy-eicosa-(8E,10E,14Z)-trienoyl-CoA + CoA → pmet_HMR_1211 | peroxisome | - | ACAA1 or MYO5B | -
arm_HMR_1212: (arm) | 3-oxo-10(S)-hydroxy-octadeca-(6E,8E,12Z)-trienoyl-CoA + H2O → pmet_HMR_1212 | mitochondria | - | ACOT7 or ACOT2 or ACOT1 | -
arm_HMR_1213: (arm) | 3-oxo-10(S)-hydroxy-octadeca-(6E,8E,12Z)-trienoyl-CoA + H2O → pmet_HMR_1213 | peroxisome | - | ACOT7 or ACOT2 or ACOT1 | -
arm_HMR_1228: (arm) | 12-keto-LTB4 + H+ + NADH → pmet_HMR_1228 | cytosol | - | PTGR1 or HSD17B12 | -
arm_HMR_1229: (arm) | 12-keto-LTB4 + H+ + NADH → pmet_HMR_1229 | mitochondria | - | PTGR1 or HSD17B12 | -
arm_HMR_1230: (arm) | 12-keto-LTB4 + H+ + NADH → pmet_HMR_1230 | peroxisome | - | PTGR1 or HSD17B12 | -
arm_HMR_1231: (arm) | 10,11-dihydro-12-oxo-LTB4 + H+ + NADPH → pmet_HMR_1231 | cytosol | - | DHRS4 or CBR1 | -
arm_HMR_1232: (arm) | 10,11-dihydro-12-oxo-LTB4 + H+ + NADPH → pmet_HMR_1232 | mitochondria | - | DHRS4 or CBR1 | -
arm_HMR_1233: (arm) | 10,11-dihydro-12-oxo-LTB4 + H+ + NADPH → pmet_HMR_1233 | peroxisome | - | DHRS4 or CBR1 | -
arm_HMR_1234: (arm) | 10,11-dihydro-LTB4 + H+ + NADPH + O2 → pmet_HMR_1234 | cytosol | - | CYP4F11 or CYP4F2 or CYP4F3 | -
arm_HMR_1235: (arm) | 10,11-dihydro-LTB4 + H+ + NADPH + O2 → pmet_HMR_1235 | endoplasmic reticulum | - | CYP4F11 or CYP4F2 or CYP4F3 | -
arm_HMR_1236: (arm) | 20-OH-10,11-dihydro-LTB4 + H+ + NADPH + O2 → pmet_HMR_1236 | cytosol | - | CYP4F11 or CYP4F2 or CYP4F3 | -
arm_HMR_1237: (arm) | 20-OH-10,11-dihydro-LTB4 + H+ + NADPH + O2 → pmet_HMR_1237 | endoplasmic reticulum | - | CYP4F11 or CYP4F2 or CYP4F3 | -
arm_HMR_1238: (arm) | 10,11-dihydro-20-dihydroxy-LTB4 + H+ + NADPH + O2 → pmet_HMR_1238 | cytosol | - | CYP4F11 or CYP4F2 or CYP4F3 | -
arm_HMR_1239: (arm) | 10,11-dihydro-20-dihydroxy-LTB4 + H+ + NADPH + O2 → pmet_HMR_1239 | endoplasmic reticulum | - | CYP4F11 or CYP4F2 or CYP4F3 | -
arm_HMR_1244: (arm) | 20-COOH-10,11-dihydro-LTB4 + NADP+ → pmet_HMR_1244 | cytosol | - | DHRS4 or CBR1 | -
arm_HMR_1245: (arm) | 20-COOH-10,11-dihydro-LTB4 + NADP+ → pmet_HMR_1245 | mitochondria | - | DHRS4 or CBR1 | -
arm_HMR_1246: (arm) | 20-COOH-10,11-dihydro-LTB4 + NADP+ → pmet_HMR_1246 | peroxisome | - | DHRS4 or CBR1 | -
arm_HMR_1248: (arm) | 20-COOH-LTB4 + ATP + CoA → pmet_HMR_1248 | cytosol | - | ACSL4 or ACSL3 or SLC27A2 or ACSL1 or ACSL6 or ACSL5 | -
arm_HMR_1249: (arm) | 20-COOH-LTB4 + ATP + CoA → pmet_HMR_1249 | mitochondria | - | ACSL4 or ACSL3 or SLC27A2 or ACSL1 or ACSL6 or ACSL5 | -
arm_HMR_1250: (arm) | 20-COOH-LTB4 + ATP + CoA → pmet_HMR_1250 | endoplasmic reticulum | - | ACSL4 or ACSL3 or SLC27A2 or ACSL1 or ACSL6 or ACSL5 | -
arm_HMR_1251: (arm) | 20-COOH-LTB4 + ATP + CoA → pmet_HMR_1251 | peroxisome | - | ACSL4 or ACSL3 or SLC27A2 or ACSL1 or ACSL6 or ACSL5 | -
arm_HMR_1253: (arm) | 20-CoA-20-oxo-LTB4 + O2 → pmet_HMR_1253 | mitochondria | - | ACOX3 or ACOX1 | -
arm_HMR_1254: (arm) | 20-CoA-20-oxo-LTB4 + O2 → pmet_HMR_1254 | peroxisome | - | ACOX3 or ACOX1 | -
arm_HMR_1255: (arm) | (18E)-20-oxo-20-CoA-LTB4 + H2O → pmet_HMR_1255 | mitochondria | - | HADHA or ECHS1 | -
arm_HMR_1257: (arm) | 20-CoA-20-oxo-18r-hydroxy-LTB4 + NAD+ → pmet_HMR_1257 | mitochondria | - | HSD17B10 or HADHA or HADH | -
arm_HMR_1258: (arm) | 20-CoA-20-oxo-18r-hydroxy-LTB4 + NAD+ → pmet_HMR_1258 | peroxisome | - | EHHADH or HSD17B4 | -
arm_HMR_1259: (arm) | 18,20-dioxo-20-CoA-LTB4 + CoA → pmet_HMR_1259 | mitochondria | - | HADHA or HADHB or ACAA2 | -
arm_HMR_1260: (arm) | 18,20-dioxo-20-CoA-LTB4 + CoA → pmet_HMR_1260 | peroxisome | - | ACAA1 or MYO5B | -
arm_HMR_1261: (arm) | 18-CoA-18-oxo-dinor-LTB4 + H2O → pmet_HMR_1261 | mitochondria | - | ACOT7 or ACOT2 or ACOT1 | -
arm_HMR_1262: (arm) | 18-CoA-18-oxo-dinor-LTB4 + H2O → pmet_HMR_1262 | peroxisome | - | ACOT7 or ACOT2 or ACOT1 | -
arm_HMR_1263: (arm) | 10,11-dihydro-LTB4-CoA + AMP + PPi → pmet_HMR_1263 | cytosol | - | ACSL4 or ACSL3 or SLC27A2 or ACSL1 or ACSL6 or ACSL5 | -
arm_HMR_1264: (arm) | 10,11-dihydro-LTB4-CoA + AMP + PPi → pmet_HMR_1264 | mitochondria | - | ACSL4 or ACSL3 or SLC27A2 or ACSL1 or ACSL6 or ACSL5 | -
arm_HMR_1265: (arm) | 10,11-dihydro-LTB4-CoA + AMP + PPi → pmet_HMR_1265 | endoplasmic reticulum | - | ACSL4 or ACSL3 or SLC27A2 or ACSL1 or ACSL6 or ACSL5 | -
arm_HMR_1266: (arm) | 10,11-dihydro-LTB4-CoA + AMP + PPi → pmet_HMR_1266 | peroxisome | - | ACSL4 or ACSL3 or SLC27A2 or ACSL1 or ACSL6 or ACSL5 | -
arm_HMR_1270: (arm) | 10,11-dihydro-LTB4-CoA + O2 → pmet_HMR_1270 | mitochondria | - | ACOX3 or ACOX1 | -
arm_HMR_1271: (arm) | 10,11-dihydro-LTB4-CoA + O2 → pmet_HMR_1271 | peroxisome | - | ACOX3 or ACOX1 | -
arm_HMR_1272: (arm) | 5(S),12(R)-dihydroxy-eicosa-2,8-trans-6,14-cis-tetraenoyl-CoA + H2O → pmet_HMR_1272 | mitochondria | - | HADHA or ECHS1 | -
arm_HMR_1274: (arm) | 3(S),5(S),12(R)-trihydroxy-eicosa-8-trans-6,14-cis-trienoyl-CoA + NAD+ → pmet_HMR_1274 | mitochondria | - | HSD17B10 or HADHA or HADH | -
arm_HMR_1275: (arm) | 3(S),5(S),12(R)-trihydroxy-eicosa-8-trans-6,14-cis-trienoyl-CoA + NAD+ → pmet_HMR_1275 | peroxisome | - | EHHADH or HSD17B4 | -
arm_HMR_1276: (arm) | 3-oxo-5(S),12(R)-dihydroxy-eicosa-8-trans-6,14-cis-trienoyl-CoA + CoA → pmet_HMR_1276 | mitochondria | - | HADHA or HADHB or ACAA2 | -
arm_HMR_1277: (arm) | 3-oxo-5(S),12(R)-dihydroxy-eicosa-8-trans-6,14-cis-trienoyl-CoA + CoA → pmet_HMR_1277 | peroxisome | - | ACAA1 or MYO5B | -
arm_HMR_1278: (arm) | 3(S),10(R)-OH-octadeca-6-trans-4,12-cis-trienoyl-CoA + H2O → pmet_HMR_1278 | mitochondria | - | ACOT7 or ACOT2 or ACOT1 | -
arm_HMR_1279: (arm) | 3(S),10(R)-OH-octadeca-6-trans-4,12-cis-trienoyl-CoA + H2O → pmet_HMR_1279 | peroxisome | - | ACOT7 or ACOT2 or ACOT1 | -
arm_HMR_1280: (arm) | 10,11-dihydro-12-epi-LTB4 + NADP+ → pmet_HMR_1280 | cytosol | - | DHRS4 or CBR1 | -
arm_HMR_1281: (arm) | 10,11-dihydro-12-epi-LTB4 + NADP+ → pmet_HMR_1281 | mitochondria | - | DHRS4 or CBR1 | -
arm_HMR_1282: (arm) | 10,11-dihydro-12-epi-LTB4 + NADP+ → pmet_HMR_1282 | peroxisome | - | DHRS4 or CBR1 | -
arm_HMR_1288: (arm) | 20-hydroxy-LTE4 + NAD+ → pmet_HMR_1288 | peroxisome | - | ADHFE1 or ADH6 or ADH5 or ADH4 | -
arm_HMR_1289: (arm) | 20-oxo-LTE4 + H2O + NAD+ → pmet_HMR_1289 | peroxisome | - | ALDH3A2 or ALDH2 or ALDH1B1 or ALDH9A1 or ALDH7A1 | -
arm_HMR_1290: (arm) | 20-COOH-LTE4-CoA + AMP + PPi → pmet_HMR_1290 | peroxisome | - | ACSL4 or ACSL3 or SLC27A2 or ACSL1 or ACSL6 or ACSL5 | -
arm_HMR_1291: (arm) | 20-COOH-LTE4-CoA + O2 → pmet_HMR_1291 | peroxisome | - | ACOX3 or ACOX1 | -
arm_HMR_1293: (arm) | 18(R)-hydroxy-20-oxo-20-CoA-LTE4 + NAD+ → pmet_HMR_1293 | peroxisome | - | EHHADH or HSD17B4 | -
arm_HMR_1294: (arm) | 20-COOH-18-oxo-LTE4-CoA + CoA → pmet_HMR_1294 | peroxisome | - | ACAA1 or MYO5B | -
arm_HMR_1295: (arm) | 18-COOH-LTE4 + CoA → pmet_HMR_1295 | peroxisome | - | ACOT7 or ACOT2 or ACOT1 | -
arm_HMR_1296: (arm) | O2 + omega-COOH-dinor-LTE4-CoA → pmet_HMR_1296 | peroxisome | - | ACOX3 or ACOX1 | -
arm_HMR_1297: (arm) | 18-COOH-(15E)-dinor-LTE4-CoA + NADP+ → pmet_HMR_1297 | peroxisome | - | DECR1 or DECR2 | -
arm_HMR_1298: (arm) | 16e-18-oxo-18-CoA-dinor-LTE4 → pmet_HMR_1298 | peroxisome | - | EHHADH or ECI1 or ECI2 | -
arm_HMR_1300: (arm) | 16(S)-hydroxy-18-oxo-18-CoA-LTE4 + NAD+ → pmet_HMR_1300 | peroxisome | - | EHHADH or HSD17B4 | -
arm_HMR_1301: (arm) | 16e-18-oxo-18-CoA-dinor-LTE4 + CoA → pmet_HMR_1301 | peroxisome | - | ACAA1 or MYO5B | -
arm_HMR_1303: (arm) | 5 H+ + O2 + omega-COOH-tetranor-LTE3-CoA → pmet_HMR_1303 | peroxisome | - | ACOX3 or ACOX1 | -
arm_HMR_1304: (arm) | (13E)-tetranor-16-oxo-16-CoA-LTE4 + H2O → pmet_HMR_1304 | peroxisome | - | ACOT7 or ACOT2 or ACOT1 | -
arm_HMR_4796: (arm) | H2O + leukotriene C4 → pmet_HMR_4796 | cytosol | - | GGT5 or GGT1 or GGTLC2 or GGT7 or GGT2 | -
arm_HMR_8548: (arm) | H2O + leukotriene C4 → pmet_HMR_8548 | endoplasmic reticulum | - | GGT5 or GGT1 or GGT7 | -
arm_HMR_8560: (arm) | prostaglandin E2 → pmet_HMR_8560 | endoplasmic reticulum | - | PTGES3 or PTGES2 | -
arm_HMR_0154: (arm) | H2O + propanoyl-CoA → pmet_HMR_0154 | cytosol | - | ACOT7 or ACOT2 or ACOT9 or ACOT1 | -
arm_HMR_0189: (arm) | H2O + lauroyl-CoA → pmet_HMR_0189 | cytosol | - | ACOT7 or ACOT2 or ACOT1 | -
arm_HMR_0193: (arm) | H2O + tridecanoyl-CoA → pmet_HMR_0193 | cytosol | - | ACOT7 or ACOT2 or ACOT1 | -
arm_HMR_0197: (arm) | H2O + myristoyl-CoA → pmet_HMR_0197 | cytosol | - | ACOT7 or ACOT2 or ACOT1 | -
arm_HMR_0201: (arm) | (9E)-tetradecenoyl-CoA + H2O → pmet_HMR_0201 | cytosol | - | ACOT7 or ACOT2 or ACOT1 | -
arm_HMR_0206: (arm) | (7Z)-tetradecenoyl-CoA + H2O → pmet_HMR_0206 | cytosol | - | ACOT7 or ACOT2 or ACOT1 | -
arm_HMR_0210: (arm) | 5-tetradecenoyl-CoA + H2O → pmet_HMR_0210 | cytosol | - | ACOT7 or ACOT2 or ACOT1 | -
arm_HMR_0214: (arm) | H2O + pentadecanoyl-CoA → pmet_HMR_0214 | cytosol | - | ACOT7 or ACOT2 or ACOT1 | -
arm_HMR_0223: (arm) | H2O + palmitoyl-CoA → pmet_HMR_0223 | cytosol | - | ACOT7 or ACOT2 or ACOT1 | -
arm_HMR_0230: (arm) | H2O + palmitoleoyl-CoA → pmet_HMR_0230 | cytosol | - | ACOT7 or ACOT2 or ACOT1 | -
arm_HMR_0234: (arm) | 7-hexadecenoyl-CoA + H2O → pmet_HMR_0234 | cytosol | - | ACOT7 or ACOT2 or ACOT1 | -
arm_HMR_0238: (arm) | H2O + heptadecanoyl-CoA → pmet_HMR_0238 | cytosol | - | ACOT7 or ACOT2 or ACOT1 | -
arm_HMR_0242: (arm) | (10Z)-heptadecenoyl-CoA + H2O → pmet_HMR_0242 | cytosol | - | ACOT7 or ACOT2 or ACOT1 | -
arm_HMR_0246: (arm) | 9-heptadecenoyl-CoA + H2O → pmet_HMR_0246 | cytosol | - | ACOT7 or ACOT2 or ACOT1 | -
arm_HMR_0250: (arm) | H2O + stearoyl-CoA → pmet_HMR_0250 | cytosol | - | ACOT7 or ACOT2 or ACOT1 | -
arm_HMR_0256: (arm) | (13Z)-octadecenoyl-CoA + H2O → pmet_HMR_0256 | cytosol | - | ACOT7 or ACOT2 or ACOT1 | -
arm_HMR_0260: (arm) | cis-vaccenoyl-CoA + H2O → pmet_HMR_0260 | cytosol | - | ACOT7 or ACOT2 or ACOT1 | -
arm_HMR_0264: (arm) | H2O + oleoyl-CoA → pmet_HMR_0264 | cytosol | - | ACOT7 or ACOT2 or ACOT1 | -
arm_HMR_0268: (arm) | (9E)-octadecenoyl-CoA + H2O → pmet_HMR_0268 | cytosol | - | ACOT7 or ACOT2 or ACOT1 | -
arm_HMR_0272: (arm) | (7Z)-octadecenoyl-CoA + H2O → pmet_HMR_0272 | cytosol | - | ACOT7 or ACOT2 or ACOT1 | -
arm_HMR_0276: (arm) | (6Z,9Z)-octadecadienoyl-CoA + H2O → pmet_HMR_0276 | cytosol | - | ACOT7 or ACOT2 or ACOT1 | -
arm_HMR_0280: (arm) | H2O + nonadecanoyl-CoA → pmet_HMR_0280 | cytosol | - | ACOT7 or ACOT2 or ACOT1 | -
arm_HMR_0284: (arm) | eicosanoyl-CoA + H2O → pmet_HMR_0284 | cytosol | - | ACOT7 or ACOT2 or ACOT1 | -
arm_HMR_0290: (arm) | (13Z)-eicosenoyl-CoA + H2O → pmet_HMR_0290 | cytosol | - | ACOT7 or ACOT2 or ACOT1 | -
arm_HMR_0294: (arm) | (11Z)-eicosenoyl-CoA + H2O → pmet_HMR_0294 | cytosol | - | ACOT7 or ACOT2 or ACOT1 | -
arm_HMR_0298: (arm) | 9-eicosenoyl-CoA + H2O → pmet_HMR_0298 | cytosol | - | ACOT7 or ACOT2 or ACOT1 | -
arm_HMR_0302: (arm) | (8Z,11Z)-eicosadienoyl-CoA + H2O → pmet_HMR_0302 | cytosol | - | ACOT7 or ACOT2 or ACOT1 | -
arm_HMR_0306: (arm) | (5Z,8Z,11Z)-eicosatrienoyl-CoA + H2O → pmet_HMR_0306 | cytosol | - | ACOT7 or ACOT2 or ACOT1 | -
arm_HMR_0310: (arm) | H2O + heneicosanoyl-CoA → pmet_HMR_0310 | cytosol | - | ACOT7 or ACOT2 or ACOT1 | -
arm_HMR_0314: (arm) | docosanoyl-CoA + H2O → pmet_HMR_0314 | cytosol | - | ACOT7 or ACOT2 or ACOT1 | -
arm_HMR_0320: (arm) | (13Z)-docosenoyl-CoA + H2O → pmet_HMR_0320 | cytosol | - | ACOT7 or ACOT2 or ACOT1 | -
arm_HMR_0324: (arm) | (11Z)-docosenoyl-CoA + H2O → pmet_HMR_0324 | cytosol | - | ACOT7 or ACOT2 or ACOT1 | -
arm_HMR_0328: (arm) | H2O + tricosanoyl-CoA → pmet_HMR_0328 | cytosol | - | ACOT7 or ACOT2 or ACOT1 | -
arm_HMR_0332: (arm) | H2O + tetracosanoyl-CoA → pmet_HMR_0332 | cytosol | - | ACOT7 or ACOT2 or ACOT1 | -
arm_HMR_0338: (arm) | (15Z)-tetracosenoyl-CoA + H2O → pmet_HMR_0338 | cytosol | - | ACOT7 or ACOT2 or ACOT1 | -
arm_HMR_0342: (arm) | H2O + hexacosanoyl-CoA → pmet_HMR_0342 | cytosol | - | ACOT7 or ACOT2 or ACOT1 | -
arm_HMR_0346: (arm) | H2O + hexacosenoyl-CoA → pmet_HMR_0346 | cytosol | - | ACOT7 or ACOT2 or ACOT1 | -
arm_HMR_0350: (arm) | H2O + linolenoyl-CoA → pmet_HMR_0350 | cytosol | - | ACOT7 or ACOT2 or ACOT1 | -
arm_HMR_0354: (arm) | (6Z,9Z,12Z,15Z)-octadecatetraenoyl-CoA + H2O → pmet_HMR_0354 | cytosol | - | ACOT7 or ACOT2 or ACOT1 | -
arm_HMR_0358: (arm) | (8Z,11Z,14Z,17Z)-eicosatetraenoyl-CoA + H2O → pmet_HMR_0358 | cytosol | - | ACOT7 or ACOT2 or ACOT1 | -
arm_HMR_0362: (arm) | (5Z,8Z,11Z,14Z,17Z)-eicosapentaenoyl-CoA + H2O → pmet_HMR_0362 | cytosol | - | ACOT7 or ACOT2 or ACOT1 | -
arm_HMR_0366: (arm) | (7Z,10Z,13Z,16Z,19Z)-docosapentaenoyl-CoA + H2O → pmet_HMR_0366 | cytosol | - | ACOT7 or ACOT2 or ACOT1 | -
arm_HMR_0370: (arm) | (9Z,12Z,15Z,18Z,21Z)-tetracosapentaenoyl-CoA + H2O → pmet_HMR_0370 | cytosol | - | ACOT7 or ACOT2 or ACOT1 | -
arm_HMR_0374: (arm) | (6Z,9Z,12Z,15Z,18Z,21Z)-tetracosahexaenoyl-CoA + H2O → pmet_HMR_0374 | cytosol | - | ACOT7 or ACOT2 or ACOT1 | -
arm_HMR_0378: (arm) | (4Z,7Z,10Z,13Z,16Z,19Z)-docosahexaenoyl-CoA + H2O → pmet_HMR_0378 | cytosol | - | ACOT7 or ACOT2 or ACOT1 | -
arm_HMR_0382: (arm) | (11Z,14Z,17Z)-eicosatrienoyl-CoA + H2O → pmet_HMR_0382 | cytosol | - | ACOT7 or ACOT2 or ACOT1 | -
arm_HMR_0386: (arm) | 13,16,19-docosatrienoyl-CoA + H2O → pmet_HMR_0386 | cytosol | - | ACOT7 or ACOT2 or ACOT1 | -
arm_HMR_0390: (arm) | 10,13,16,19-docosatetraenoyl-CoA + H2O → pmet_HMR_0390 | cytosol | - | ACOT7 or ACOT2 or ACOT1 | -
arm_HMR_0394: (arm) | 12,15,18,21-tetracosatetraenoyl-CoA + H2O → pmet_HMR_0394 | cytosol | - | ACOT7 or ACOT2 or ACOT1 | -
arm_HMR_0398: (arm) | H2O + linoleoyl-CoA → pmet_HMR_0398 | cytosol | - | ACOT7 or ACOT2 or ACOT1 | -
arm_HMR_0402: (arm) | gamma-linolenoyl-CoA + H2O → pmet_HMR_0402 | cytosol | - | ACOT7 or ACOT2 or ACOT1 | -
arm_HMR_0406: (arm) | dihomo-gamma-linolenoyl-CoA + H2O → pmet_HMR_0406 | cytosol | - | ACOT7 or ACOT2 or ACOT1 | -
arm_HMR_0410: (arm) | arachidonyl-CoA + H2O → pmet_HMR_0410 | cytosol | - | ACOT7 or ACOT2 or ACOT1 | -
arm_HMR_0414: (arm) | (7Z,10Z,13Z,16Z)-docosatetraenoyl-CoA + H2O → pmet_HMR_0414 | cytosol | - | ACOT7 or ACOT2 or ACOT1 | -
arm_HMR_0418: (arm) | (9Z,12Z,15Z,18Z)-tetracosatetraenoyl-CoA + H2O → pmet_HMR_0418 | cytosol | - | ACOT7 or ACOT2 or ACOT1 | -
arm_HMR_0422: (arm) | (6Z,9Z,12Z,15Z,18Z)-tetracosapentaenoyl-CoA + H2O → pmet_HMR_0422 | cytosol | - | ACOT7 or ACOT2 or ACOT1 | -
arm_HMR_0426: (arm) | (4Z,7Z,10Z,13Z,16Z)-docosapentaenoyl-CoA + H2O → pmet_HMR_0426 | cytosol | - | ACOT7 or ACOT2 or ACOT1 | -
arm_HMR_0430: (arm) | (11Z,14Z)-eicosadienoyl-CoA + H2O → pmet_HMR_0430 | cytosol | - | ACOT7 or ACOT2 or ACOT1 | -
arm_HMR_0434: (arm) | (13Z,16Z)-docosadienoyl-CoA + H2O → pmet_HMR_0434 | cytosol | - | ACOT7 or ACOT2 or ACOT1 | -
arm_HMR_0438: (arm) | 10,13,16-docosatrienoyl-CoA + H2O → pmet_HMR_0438 | cytosol | - | ACOT7 or ACOT2 or ACOT1 | -
arm_HMR_0159: (arm) | butyryl-CoA + L-carnitine → pmet_HMR_0159 | cytosol | - | CPT1A or CPT1B | -
arm_HMR_2591: (arm) | CoA + O-acetylcarnitine → pmet_HMR_2591 | cytosol | - | CPT1A or CPT1B | -
arm_HMR_2594: (arm) | CoA + O-propanoylcarnitine → pmet_HMR_2594 | cytosol | - | CPT1A or CPT1B | -
arm_HMR_2599: (arm) | CoA + malonyl-carnitin → pmet_HMR_2599 | cytosol | - | CPT1A or CPT1B | -
arm_HMR_2602: (arm) | CoA + dodecanoylcarnitine → pmet_HMR_2602 | cytosol | - | CPT1A or CPT1B | -
arm_HMR_2605: (arm) | CoA + tridecanoylcarnitine → pmet_HMR_2605 | cytosol | - | CPT1A or CPT1B | -
arm_HMR_2608: (arm) | CoA + tetradecanoylcarnitine → pmet_HMR_2608 | cytosol | - | CPT1A or CPT1B | -
arm_HMR_2611: (arm) | (9E)-tetradecenoyl-CoA + L-carnitine → pmet_HMR_2611 | cytosol | - | CPT1A or CPT1B | -
arm_HMR_2614: (arm) | (7Z)-tetradecenoyl-CoA + L-carnitine → pmet_HMR_2614 | cytosol | - | CPT1A or CPT1B | -
arm_HMR_2620: (arm) | 5-tetradecenoyl-CoA + L-carnitine → pmet_HMR_2620 | cytosol | - | CPT1A or CPT1B | -
arm_HMR_2623: (arm) | CoA + pentadecanoylcarnitine → pmet_HMR_2623 | cytosol | - | CPT1A or CPT1B | -
arm_HMR_2626: (arm) | CoA + L-palmitoylcarnitine → pmet_HMR_2626 | cytosol | - | CPT1A or CPT1B | -
arm_HMR_2633: (arm) | 7-hexadecenoyl-CoA + L-carnitine → pmet_HMR_2633 | cytosol | - | CPT1A or CPT1B | -
arm_HMR_2636: (arm) | CoA + palmitoleoyl-carnitine → pmet_HMR_2636 | cytosol | - | CPT1A or CPT1B | -
arm_HMR_2642: (arm) | CoA + heptadecanoylcarnitine → pmet_HMR_2642 | cytosol | - | CPT1A or CPT1B | -
arm_HMR_2648: (arm) | (10Z)-heptadecenoyl-CoA + L-carnitine → pmet_HMR_2648 | cytosol | - | CPT1A or CPT1B | -
arm_HMR_2651: (arm) | 9-heptadecenoyl-CoA + L-carnitine → pmet_HMR_2651 | cytosol | - | CPT1A or CPT1B | -
arm_HMR_2654: (arm) | CoA + stearoylcarnitine → pmet_HMR_2654 | cytosol | - | CPT1A or CPT1B | -
arm_HMR_2657: (arm) | (13Z)-octadecenoyl-CoA + L-carnitine → pmet_HMR_2657 | cytosol | - | CPT1A or CPT1B | -
arm_HMR_2660: (arm) | CoA + octadecenoylcarnitine(7) → pmet_HMR_2660 | cytosol | - | CPT1A or CPT1B | -
arm_HMR_2663: (arm) | CoA + L-oleoylcarnitine → pmet_HMR_2663 | cytosol | - | CPT1A or CPT1B | -
arm_HMR_2666: (arm) | (9E)-octadecenoyl-CoA + L-carnitine → pmet_HMR_2666 | cytosol | - | CPT1A or CPT1B | -
arm_HMR_2669: (arm) | (7Z)-octadecenoyl-CoA + L-carnitine → pmet_HMR_2669 | cytosol | - | CPT1A or CPT1B | -
arm_HMR_2672: (arm) | (6Z,9Z)-octadecadienoyl-CoA + L-carnitine → pmet_HMR_2672 | cytosol | - | CPT1A or CPT1B | -
arm_HMR_2675: (arm) | CoA + nonadecanoylcarnitine → pmet_HMR_2675 | cytosol | - | CPT1A or CPT1B | -
arm_HMR_2678: (arm) | CoA + eicosanoylcarnitine → pmet_HMR_2678 | cytosol | - | CPT1A or CPT1B | -
arm_HMR_2681: (arm) | (13Z)-eicosenoyl-CoA + L-carnitine → pmet_HMR_2681 | cytosol | - | CPT1A or CPT1B | -
arm_HMR_2684: (arm) | (11Z)-eicosenoyl-CoA + L-carnitine → pmet_HMR_2684 | cytosol | - | CPT1A or CPT1B | -
arm_HMR_2687: (arm) | 9-eicosenoyl-CoA + L-carnitine → pmet_HMR_2687 | cytosol | - | CPT1A or CPT1B | -
arm_HMR_2690: (arm) | (8Z,11Z)-eicosadienoyl-CoA + L-carnitine → pmet_HMR_2690 | cytosol | - | CPT1A or CPT1B | -
arm_HMR_2693: (arm) | (5Z,8Z,11Z)-eicosatrienoyl-CoA + L-carnitine → pmet_HMR_2693 | cytosol | - | CPT1A or CPT1B | -
arm_HMR_2699: (arm) | CoA + heneicosanoylcarnitine → pmet_HMR_2699 | cytosol | - | CPT1A or CPT1B | -
arm_HMR_2702: (arm) | CoA + docosanoylcarnitine → pmet_HMR_2702 | cytosol | - | CPT1A or CPT1B | -
arm_HMR_2705: (arm) | (13Z)-docosenoyl-CoA + L-carnitine → pmet_HMR_2705 | cytosol | - | CPT1A or CPT1B | -
arm_HMR_2708: (arm) | (11Z)-docosenoyl-CoA + L-carnitine → pmet_HMR_2708 | cytosol | - | CPT1A or CPT1B | -
arm_HMR_2711: (arm) | CoA + octadecatrienoylcarnitine → pmet_HMR_2711 | cytosol | - | CPT1A or CPT1B | -
arm_HMR_2714: (arm) | (6Z,9Z,12Z,15Z)-octadecatetraenoyl-CoA + L-carnitine → pmet_HMR_2714 | cytosol | - | CPT1A or CPT1B | -
arm_HMR_2717: (arm) | (8Z,11Z,14Z,17Z)-eicosatetraenoyl-CoA + L-carnitine → pmet_HMR_2717 | cytosol | - | CPT1A or CPT1B | -
arm_HMR_2720: (arm) | (5Z,8Z,11Z,14Z,17Z)-eicosapentaenoyl-CoA + L-carnitine → pmet_HMR_2720 | cytosol | - | CPT1A or CPT1B | -
arm_HMR_2726: (arm) | (7Z,10Z,13Z,16Z,19Z)-docosapentaenoyl-CoA + L-carnitine → pmet_HMR_2726 | cytosol | - | CPT1A or CPT1B | -
arm_HMR_2730: (arm) | (4Z,7Z,10Z,13Z,16Z,19Z)-docosahexaenoyl-CoA + L-carnitine → pmet_HMR_2730 | cytosol | - | CPT1A or CPT1B | -
arm_HMR_2733: (arm) | (11Z,14Z,17Z)-eicosatrienoyl-CoA + L-carnitine → pmet_HMR_2733 | cytosol | - | CPT1A or CPT1B | -
arm_HMR_2736: (arm) | 13,16,19-docosatrienoyl-CoA + L-carnitine → pmet_HMR_2736 | cytosol | - | CPT1A or CPT1B | -
arm_HMR_2739: (arm) | 10,13,16,19-docosatetraenoyl-CoA + L-carnitine → pmet_HMR_2739 | cytosol | - | CPT1A or CPT1B | -
arm_HMR_2742: (arm) | CoA + linoleic-carnitine → pmet_HMR_2742 | cytosol | - | CPT1A or CPT1B | -
arm_HMR_2746: (arm) | CoA + gamma-linolenoylcarnitine → pmet_HMR_2746 | cytosol | - | CPT1A or CPT1B | -
arm_HMR_2752: (arm) | CoA + eicosatrienoylcarnitine → pmet_HMR_2752 | cytosol | - | CPT1A or CPT1B | -
arm_HMR_2755: (arm) | arachidonyl-carnitine + CoA → pmet_HMR_2755 | cytosol | - | CPT1A or CPT1B | -
arm_HMR_2759: (arm) | (7Z,10Z,13Z,16Z)-docosatetraenoyl-CoA + L-carnitine → pmet_HMR_2759 | cytosol | - | CPT1A or CPT1B | -
arm_HMR_2762: (arm) | (4Z,7Z,10Z,13Z,16Z)-docosapentaenoyl-CoA + L-carnitine → pmet_HMR_2762 | cytosol | - | CPT1A or CPT1B | -
arm_HMR_2768: (arm) | (11Z,14Z)-eicosadienoyl-CoA + L-carnitine → pmet_HMR_2768 | cytosol | - | CPT1A or CPT1B | -
arm_HMR_2771: (arm) | (13Z,16Z)-docosadienoyl-CoA + L-carnitine → pmet_HMR_2771 | cytosol | - | CPT1A or CPT1B | -
arm_HMR_2774: (arm) | 10,13,16-docosatrienoyl-CoA + L-carnitine → pmet_HMR_2774 | cytosol | - | CPT1A or CPT1B | -
arm_HMR_2877: (arm) | 12,15,18,21-tetracosatetraenoyl-CoA + L-carnitine → pmet_HMR_2877 | cytosol | - | CPT1A or CPT1B | -
arm_HMR_3032: (arm) | CoA + L-octanoylcarnitine → pmet_HMR_3032 | cytosol | - | CPT1A or CPT1B | -
arm_HMR_0161: (arm) | CoA + O-butanoylcarnitine → pmet_HMR_0161 | mitochondria | - | CRAT or CPT2 | -
arm_HMR_2593: (arm) | CoA + O-acetylcarnitine → pmet_HMR_2593 | mitochondria | - | CRAT or CPT2 | -
arm_HMR_2598: (arm) | CoA + O-propanoylcarnitine → pmet_HMR_2598 | mitochondria | - | CRAT or CPT2 | -
arm_HMR_2601: (arm) | CoA + malonyl-carnitin → pmet_HMR_2601 | mitochondria | - | CRAT or CPT2 | -
arm_HMR_2604: (arm) | CoA + dodecanoylcarnitine → pmet_HMR_2604 | mitochondria | - | CRAT or CPT2 | -
arm_HMR_2607: (arm) | CoA + tridecanoylcarnitine → pmet_HMR_2607 | mitochondria | - | CRAT or CPT2 | -
arm_HMR_2610: (arm) | CoA + tetradecanoylcarnitine → pmet_HMR_2610 | mitochondria | - | CRAT or CPT2 | -
arm_HMR_2613: (arm) | (9E)-tetradecenoyl-CoA + L-carnitine → pmet_HMR_2613 | mitochondria | - | CRAT or CPT2 | -
arm_HMR_2618: (arm) | (7Z)-tetradecenoyl-CoA + L-carnitine → pmet_HMR_2618 | mitochondria | - | CRAT or CPT2 | -
arm_HMR_2622: (arm) | 5-tetradecenoyl-CoA + L-carnitine → pmet_HMR_2622 | mitochondria | - | CRAT or CPT2 | -
arm_HMR_2625: (arm) | CoA + pentadecanoylcarnitine → pmet_HMR_2625 | mitochondria | - | CRAT or CPT2 | -
arm_HMR_2630: (arm) | CoA + L-palmitoylcarnitine → pmet_HMR_2630 | mitochondria | - | CRAT or CPT2 | -
arm_HMR_2635: (arm) | 7-hexadecenoyl-CoA + L-carnitine → pmet_HMR_2635 | mitochondria | - | CRAT or CPT2 | -
arm_HMR_2640: (arm) | CoA + palmitoleoyl-carnitine → pmet_HMR_2640 | mitochondria | - | CRAT or CPT2 | -
arm_HMR_2646: (arm) | CoA + heptadecanoylcarnitine → pmet_HMR_2646 | mitochondria | - | CRAT or CPT2 | -
arm_HMR_2650: (arm) | (10Z)-heptadecenoyl-CoA + L-carnitine → pmet_HMR_2650 | mitochondria | - | CRAT or CPT2 | -
arm_HMR_2653: (arm) | 9-heptadecenoyl-CoA + L-carnitine → pmet_HMR_2653 | mitochondria | - | CRAT or CPT2 | -
arm_HMR_2656: (arm) | CoA + stearoylcarnitine → pmet_HMR_2656 | mitochondria | - | CRAT or CPT2 | -
arm_HMR_2659: (arm) | (13Z)-octadecenoyl-CoA + L-carnitine → pmet_HMR_2659 | mitochondria | - | CRAT or CPT2 | -
arm_HMR_2662: (arm) | CoA + octadecenoylcarnitine(7) → pmet_HMR_2662 | mitochondria | - | CRAT or CPT2 | -
arm_HMR_2665: (arm) | CoA + L-oleoylcarnitine → pmet_HMR_2665 | mitochondria | - | CRAT or CPT2 | -
arm_HMR_2668: (arm) | (9E)-octadecenoyl-CoA + L-carnitine → pmet_HMR_2668 | mitochondria | - | CRAT or CPT2 | -
arm_HMR_2671: (arm) | (7Z)-octadecenoyl-CoA + L-carnitine → pmet_HMR_2671 | mitochondria | - | CRAT or CPT2 | -
arm_HMR_2674: (arm) | (6Z,9Z)-octadecadienoyl-CoA + L-carnitine → pmet_HMR_2674 | mitochondria | - | CRAT or CPT2 | -
arm_HMR_2677: (arm) | CoA + nonadecanoylcarnitine → pmet_HMR_2677 | mitochondria | - | CRAT or CPT2 | -
arm_HMR_2680: (arm) | CoA + eicosanoylcarnitine → pmet_HMR_2680 | mitochondria | - | CRAT or CPT2 | -
arm_HMR_2683: (arm) | (13Z)-eicosenoyl-CoA + L-carnitine → pmet_HMR_2683 | mitochondria | - | CRAT or CPT2 | -
arm_HMR_2686: (arm) | (11Z)-eicosenoyl-CoA + L-carnitine → pmet_HMR_2686 | mitochondria | - | CRAT or CPT2 | -
arm_HMR_2689: (arm) | 9-eicosenoyl-CoA + L-carnitine → pmet_HMR_2689 | mitochondria | - | CRAT or CPT2 | -
arm_HMR_2692: (arm) | (8Z,11Z)-eicosadienoyl-CoA + L-carnitine → pmet_HMR_2692 | mitochondria | - | CRAT or CPT2 | -
arm_HMR_2697: (arm) | (5Z,8Z,11Z)-eicosatrienoyl-CoA + L-carnitine → pmet_HMR_2697 | mitochondria | - | CRAT or CPT2 | -
arm_HMR_2701: (arm) | CoA + heneicosanoylcarnitine → pmet_HMR_2701 | mitochondria | - | CRAT or CPT2 | -
arm_HMR_2704: (arm) | CoA + docosanoylcarnitine → pmet_HMR_2704 | mitochondria | - | CRAT or CPT2 | -
arm_HMR_2707: (arm) | (13Z)-docosenoyl-CoA + L-carnitine → pmet_HMR_2707 | mitochondria | - | CRAT or CPT2 | -
arm_HMR_2710: (arm) | (11Z)-docosenoyl-CoA + L-carnitine → pmet_HMR_2710 | mitochondria | - | CRAT or CPT2 | -
arm_HMR_2713: (arm) | CoA + octadecatrienoylcarnitine → pmet_HMR_2713 | mitochondria | - | CRAT or CPT2 | -
arm_HMR_2716: (arm) | (6Z,9Z,12Z,15Z)-octadecatetraenoyl-CoA + L-carnitine → pmet_HMR_2716 | mitochondria | - | CRAT or CPT2 | -
arm_HMR_2719: (arm) | (8Z,11Z,14Z,17Z)-eicosatetraenoyl-CoA + L-carnitine → pmet_HMR_2719 | mitochondria | - | CRAT or CPT2 | -
arm_HMR_2724: (arm) | (5Z,8Z,11Z,14Z,17Z)-eicosapentaenoyl-CoA + L-carnitine → pmet_HMR_2724 | mitochondria | - | CRAT or CPT2 | -
arm_HMR_2729: (arm) | (7Z,10Z,13Z,16Z,19Z)-docosapentaenoyl-CoA + L-carnitine → pmet_HMR_2729 | mitochondria | - | CRAT or CPT2 | -
arm_HMR_2732: (arm) | (4Z,7Z,10Z,13Z,16Z,19Z)-docosahexaenoyl-CoA + L-carnitine → pmet_HMR_2732 | mitochondria | - | CRAT or CPT2 | -
arm_HMR_2735: (arm) | (11Z,14Z,17Z)-eicosatrienoyl-CoA + L-carnitine → pmet_HMR_2735 | mitochondria | - | CRAT or CPT2 | -
arm_HMR_2738: (arm) | 13,16,19-docosatrienoyl-CoA + L-carnitine → pmet_HMR_2738 | mitochondria | - | CRAT or CPT2 | -
arm_HMR_2741: (arm) | 10,13,16,19-docosatetraenoyl-CoA + L-carnitine → pmet_HMR_2741 | mitochondria | - | CRAT or CPT2 | -
arm_HMR_2745: (arm) | CoA + linoleic-carnitine → pmet_HMR_2745 | mitochondria | - | CRAT or CPT2 | -
arm_HMR_2750: (arm) | CoA + gamma-linolenoylcarnitine → pmet_HMR_2750 | mitochondria | - | CRAT or CPT2 | -
arm_HMR_2754: (arm) | CoA + eicosatrienoylcarnitine → pmet_HMR_2754 | mitochondria | - | CRAT or CPT2 | -
arm_HMR_2758: (arm) | arachidonyl-carnitine + CoA → pmet_HMR_2758 | mitochondria | - | CRAT or CPT2 | -
arm_HMR_2761: (arm) | (7Z,10Z,13Z,16Z)-docosatetraenoyl-CoA + L-carnitine → pmet_HMR_2761 | mitochondria | - | CRAT or CPT2 | -
arm_HMR_2766: (arm) | (4Z,7Z,10Z,13Z,16Z)-docosapentaenoyl-CoA + L-carnitine → pmet_HMR_2766 | mitochondria | - | CRAT or CPT2 | -
arm_HMR_2770: (arm) | (11Z,14Z)-eicosadienoyl-CoA + L-carnitine → pmet_HMR_2770 | mitochondria | - | CRAT or CPT2 | -
arm_HMR_2773: (arm) | (13Z,16Z)-docosadienoyl-CoA + L-carnitine → pmet_HMR_2773 | mitochondria | - | CRAT or CPT2 | -
arm_HMR_2776: (arm) | 10,13,16-docosatrienoyl-CoA + L-carnitine → pmet_HMR_2776 | mitochondria | - | CRAT or CPT2 | -
arm_HMR_3028: (arm) | CoA + malonyl-carnitin → pmet_HMR_3028 | peroxisome | - | CPT1A or CPT1B | -
arm_HMR_2906: (arm) | CoA + tricosanoylcarnitine → pmet_HMR_2906 | cytosol | - | CPT1A or CPT1B | -
arm_HMR_2909: (arm) | CoA + tetracosanoylcarnitine → pmet_HMR_2909 | cytosol | - | CPT1A or CPT1B | -
arm_HMR_2912: (arm) | (15Z)-tetracosenoyl-CoA + L-carnitine → pmet_HMR_2912 | cytosol | - | CPT1A or CPT1B | -
arm_HMR_2915: (arm) | CoA + hexacosanoylcarnitine → pmet_HMR_2915 | cytosol | - | CPT1A or CPT1B | -
arm_HMR_2918: (arm) | CoA + hexacosenoylcarnitine → pmet_HMR_2918 | cytosol | - | CPT1A or CPT1B | -
arm_HMR_2921: (arm) | (9Z,12Z,15Z,18Z,21Z)-tetracosapentaenoyl-CoA + L-carnitine → pmet_HMR_2921 | cytosol | - | CPT1A or CPT1B | -
arm_HMR_2924: (arm) | (9Z,12Z,15Z,18Z)-tetracosatetraenoyl-CoA + L-carnitine → pmet_HMR_2924 | cytosol | - | CPT1A or CPT1B | -
arm_HMR_2927: (arm) | (6Z,9Z,12Z,15Z,18Z)-tetracosapentaenoyl-CoA + L-carnitine → pmet_HMR_2927 | cytosol | - | CPT1A or CPT1B | -
arm_HMR_2930: (arm) | (6Z,9Z,12Z,15Z,18Z,21Z)-tetracosahexaenoyl-CoA + L-carnitine → pmet_HMR_2930 | cytosol | - | CPT1A or CPT1B | -
arm_HMR_0001: (arm) | chylomicron → pmet_HMR_0001 | extracellular | - | ABHD12 or SDC1 or HSPG2 or ABHD6 | -
HMR_0001No1: (No1) | pmet_HMR_0001 + 0.000245821 prot_Q8N2K0 → chylomicron remnant + 77243 TAG-chylomicron pool | extracellular | - | - | -
HMR_0002No1: (No1) | H2O + TAG-chylomicron pool + 5.76358e-07 prot_P06858 → 1,2-diacylglycerol-chylomicron pool + fatty acid-chylomicron pool | extracellular | - | LPL | -
arm_HMR_0003: (arm) | 1,2-diacylglycerol-chylomicron pool + H2O → pmet_HMR_0003 | extracellular | - | PNPLA4 or PNPLA3 or DAGLA or DAGLB or LIPC or CEL or PNPLA2 | -
HMR_0003No1: (No1) | pmet_HMR_0003 + 3.10945e-08 prot_P41247 → 1-acylglycerol-chylomicron pool + fatty acid-chylomicron pool | extracellular | - | - | -
HMR_0003No2: (No2) | 3.10945e-08 prot_Q9NST1 + pmet_HMR_0003 → 1-acylglycerol-chylomicron pool + fatty acid-chylomicron pool | extracellular | - | - | -
HMR_0003No3: (No3) | pmet_HMR_0003 + 4.2735e-08 prot_Q9Y4D2 → 1-acylglycerol-chylomicron pool + fatty acid-chylomicron pool | extracellular | - | - | -
HMR_0003No4: (No4) | pmet_HMR_0003 + 4.2735e-08 prot_Q8NCG7 → 1-acylglycerol-chylomicron pool + fatty acid-chylomicron pool | extracellular | - | - | -
HMR_0003No5: (No5) | pmet_HMR_0003 + 3.10945e-08 prot_P11150 → 1-acylglycerol-chylomicron pool + fatty acid-chylomicron pool | extracellular | - | - | -
HMR_0003No6: (No6) | pmet_HMR_0003 + 3.10945e-08 prot_P19835 → 1-acylglycerol-chylomicron pool + fatty acid-chylomicron pool | extracellular | - | - | -
HMR_0003No7: (No7) | pmet_HMR_0003 + 3.10945e-08 prot_Q96AD5 → 1-acylglycerol-chylomicron pool + fatty acid-chylomicron pool | extracellular | - | - | -
HMR_0001No2: (No2) | pmet_HMR_0001 + 0.000245821 prot_P18827 → chylomicron remnant + 77243 TAG-chylomicron pool | extracellular | - | - | -
HMR_0001No3: (No3) | pmet_HMR_0001 + 0.000245821 prot_P98160 → chylomicron remnant + 77243 TAG-chylomicron pool | extracellular | - | - | -
HMR_0001No4: (No4) | pmet_HMR_0001 + 0.000245821 prot_Q9BV23 → chylomicron remnant + 77243 TAG-chylomicron pool | extracellular | - | - | -
arm_HMR_0005: (arm) | 1-acylglycerol-chylomicron pool + H2O → pmet_HMR_0005 | cytosol | - | ABHD12 or ABHD6 | -
arm_HMR_0668: (arm) | 1,2-diacylglycerol-LD-PI pool + H2O → pmet_HMR_0668 | cytosol | - | PNPLA4 or PNPLA3 or DAGLA or DAGLB or LIPC or CEL or PNPLA2 | -
arm_HMR_0669: (arm) | 1,2-diacylglycerol-LD-PC pool + H2O → pmet_HMR_0669 | cytosol | - | PNPLA4 or PNPLA3 or DAGLA or DAGLB or LIPC or CEL or PNPLA2 | -
arm_HMR_0670: (arm) | 1,2-diacylglycerol-LD-PE pool + H2O → pmet_HMR_0670 | cytosol | - | PNPLA4 or PNPLA3 or DAGLA or DAGLB or LIPC or CEL or PNPLA2 | -
arm_HMR_0671: (arm) | 1,2-diacylglycerol-LD-PS pool + H2O → pmet_HMR_0671 | cytosol | - | PNPLA4 or PNPLA3 or DAGLA or DAGLB or LIPC or CEL or PNPLA2 | -
arm_HMR_0672: (arm) | 1,2-diacylglycerol-LD-SM pool + H2O → pmet_HMR_0672 | cytosol | - | PNPLA4 or PNPLA3 or DAGLA or DAGLB or LIPC or CEL or PNPLA2 | -
arm_HMR_0679: (arm) | 1-acylglycerol-LD-TG1 pool + H2O → pmet_HMR_0679 | cytosol | - | ABHD12 or ABHD6 | -
arm_HMR_0680: (arm) | 1-acylglycerol-LD-PC pool + H2O → pmet_HMR_0680 | cytosol | - | ABHD12 or ABHD6 | -
arm_HMR_0681: (arm) | 1-acylglycerol-LD-PE pool + H2O → pmet_HMR_0681 | cytosol | - | ABHD12 or ABHD6 | -
arm_HMR_0682: (arm) | 1-acylglycerol-LD-PS pool + H2O → pmet_HMR_0682 | cytosol | - | ABHD12 or ABHD6 | -
arm_HMR_0683: (arm) | 1-acylglycerol-LD-PI pool + H2O → pmet_HMR_0683 | cytosol | - | ABHD12 or ABHD6 | -
arm_HMR_0684: (arm) | 1-acylglycerol-LD-SM pool + H2O → pmet_HMR_0684 | cytosol | - | ABHD12 or ABHD6 | -
arm_HMR_3057: (arm) | hexacosanoyl-CoA + O2 → pmet_HMR_3057 | peroxisome | - | ACOX3 or ACOX1 | -
arm_HMR_3059: (arm) | 3-hydroxyhexacosanoyl-CoA + NAD+ → pmet_HMR_3059 | peroxisome | - | EHHADH or HSD17B4 | -
arm_HMR_3060: (arm) | 3-oxohexacosanoyl-CoA + CoA → pmet_HMR_3060 | peroxisome | - | ACAA1 or MYO5B | -
arm_HMR_3062: (arm) | O2 + tetracosanoyl-CoA → pmet_HMR_3062 | peroxisome | - | ACOX3 or ACOX1 | -
arm_HMR_3064: (arm) | 3-hydroxytetracosanoyl-CoA + NAD+ → pmet_HMR_3064 | peroxisome | - | EHHADH or HSD17B4 | -
arm_HMR_3065: (arm) | 3-oxotetracosanoyl-CoA + CoA → pmet_HMR_3065 | peroxisome | - | ACAA1 or MYO5B | -
arm_HMR_3066: (arm) | docosanoyl-CoA + O2 → pmet_HMR_3066 | peroxisome | - | ACOX3 or ACOX1 | -
arm_HMR_3068: (arm) | 3-hydroxydocosanoyl-CoA + NAD+ → pmet_HMR_3068 | peroxisome | - | EHHADH or HSD17B4 | -
arm_HMR_3069: (arm) | 3-oxodocosanoyl-CoA + CoA → pmet_HMR_3069 | peroxisome | - | ACAA1 or MYO5B | -
arm_HMR_3070: (arm) | eicosanoyl-CoA + O2 → pmet_HMR_3070 | peroxisome | - | ACOX3 or ACOX1 | -
arm_HMR_3072: (arm) | 3-hydroxyeicosanoyl-CoA + NAD+ → pmet_HMR_3072 | peroxisome | - | EHHADH or HSD17B4 | -
arm_HMR_3073: (arm) | 3-oxoeicosanoyl-CoA + CoA → pmet_HMR_3073 | peroxisome | - | ACAA1 or MYO5B | -
arm_HMR_3074: (arm) | O2 + stearoyl-CoA → pmet_HMR_3074 | peroxisome | - | ACOX3 or ACOX1 | -
arm_HMR_3076: (arm) | 3-hydroxyoctadecanoyl-CoA + NAD+ → pmet_HMR_3076 | peroxisome | - | EHHADH or HSD17B4 | -
arm_HMR_3077: (arm) | 3-oxooctadecanoyl-CoA + CoA → pmet_HMR_3077 | peroxisome | - | ACAA1 or MYO5B | -
arm_HMR_3078: (arm) | O2 + palmitoyl-CoA → pmet_HMR_3078 | peroxisome | - | ACOX3 or ACOX1 | -
arm_HMR_3080: (arm) | (S)-3-hydroxyhexadecanoyl-CoA + NAD+ → pmet_HMR_3080 | peroxisome | - | EHHADH or HSD17B4 | -
arm_HMR_3081: (arm) | 3-oxopalmitoyl-CoA + CoA → pmet_HMR_3081 | peroxisome | - | ACAA1 or MYO5B | -
arm_HMR_3082: (arm) | myristoyl-CoA + O2 → pmet_HMR_3082 | peroxisome | - | ACOX3 or ACOX1 | -
arm_HMR_3084: (arm) | (S)-3-hydroxytetradecanoyl-CoA + NAD+ → pmet_HMR_3084 | peroxisome | - | EHHADH or HSD17B4 | -
arm_HMR_3085: (arm) | 3-oxotetradecanoyl-CoA + CoA → pmet_HMR_3085 | peroxisome | - | ACAA1 or MYO5B | -